# Cardiolipin Biosynthesis CL(16:0/22:6(4Z,7Z,10Z,13Z,16Z,19Z)/18:4(6Z,9Z,12Z,15Z)/22:5(7Z,10Z,13Z,16Z,19Z)) (SMP0208209)

Organism: Homo sapiens
Category: Metabolic

## Description
Cardiolipin (CL) is an important component of the inner mitochondrial membrane where it constitutes about 20% of the total lipid composition. It is essential for the optimal function of numerous enzymes that are involved in mitochondrial energy metabolism (Wikipedia). Cardiolipin biosynthesis occurs mainly in the mitochondria, but there also exists an alternative synthesis route for CDP-diacylglycerol that takes place in the endoplasmic reticulum. This second route may supplement this pathway. All membrane-localized enzymes are coloured dark green in the image. First, dihydroxyacetone phosphate (or glycerone phosphate) from glycolysis is used by the cytosolic enzyme glycerol-3-phosphate dehydrogenase [NAD(+)] to synthesize sn-glycerol 3-phosphate. Second, the mitochondrial outer membrane enzyme glycerol-3-phosphate acyltransferase esterifies an acyl-group to the sn-1 position of sn-glycerol 3-phosphate to form 1-acyl-sn-glycerol 3-phosphate (lysophosphatidic acid or LPA). Third, the enzyme 1-acyl-sn-glycerol-3-phosphate acyltransferase converts LPA into phosphatidic acid (PA or 1,2-diacyl-sn-glycerol 3-phosphate) by esterifying an acyl-group to the sn-2 position of the glycerol backbone. PA is then transferred to the inner mitochondrial membrane to continue cardiolipin synthesis. Fourth, magnesium-dependent phosphatidate cytidylyltransferase catalyzes the conversion of PA into CDP-diacylglycerol. Fifth, CDP-diacylglycerol--glycerol-3-phosphate 3-phosphatidyltransferase synthesizes phosphatidylglycerophosphate (PGP). Sixth, phosphatidylglycerophosphatase and protein-tyrosine phosphatase dephosphorylates PGP to form phosphatidylglycerol (PG). Last, cardiolipin synthase catalyzes the synthesis of cardiolipin by transferring a phosphatidyl group from a second CDP-diacylglycerol to PG. It requires a divalent metal cation cofactor.

## Reactions among these elements
1. Dihydroxyacetone phosphate + NADH => Glycerol 3-phosphate + NAD; catalyst: Glycerol-3-phosphate dehydrogenase [NAD(+)], cytoplasmic (GPD1)
2. LysoPA(16:0/0:0) + Docosahexaenoyl-CoA => PA(16:0/22:6(4Z,7Z,10Z,13Z,16Z,19Z)) + Coenzyme A; catalyst: 1-Acyl-sn-glycerol-3-phosphate acyltransferase epsilon (AGPAT5)
3. Cytidine triphosphate + PA(16:0/22:6(4Z,7Z,10Z,13Z,16Z,19Z)) => Pyrophosphate + CDP-DG(16:0/22:6(4Z,7Z,10Z,13Z,16Z,19Z)); catalyst: Phosphatidate cytidylyltransferase 2 (CDS2)
4. CDP-DG(16:0/22:6(4Z,7Z,10Z,13Z,16Z,19Z)) + Glycerol 3-phosphate => PGP(16:0/22:6(4Z,7Z,10Z,13Z,16Z,19Z)) + Cytidine monophosphate; catalyst: CDP-diacylglycerol--glycerol-3-phosphate 3-phosphatidyltransferase, mitochondrial (PGS1)

## Proteins
Glycerol-3-phosphate dehydrogenase [NAD(+)], cytoplasmic (GPD1, P21695); 1-Acyl-sn-glycerol-3-phosphate acyltransferase epsilon (AGPAT5, Q9NUQ2); Phosphatidate cytidylyltransferase 2 (CDS2, O95674); CDP-diacylglycerol--glycerol-3-phosphate 3-phosphatidyltransferase, mitochondrial (PGS1, Q32NB8); Phosphatidylglycerophosphatase and protein-tyrosine phosphatase 1 (PTPMT1, Q8WUK0); Glycerol-3-phosphate acyltransferase

## Genes in the diagram
GPAM

## Metabolites
CDP-DG(16:0/22:6(4Z,7Z,10Z,13Z,16Z,19Z)); Coenzyme A; Cytidine monophosphate; Cytidine triphosphate; Dihydroxyacetone phosphate; Docosahexaenoyl-CoA; Glycerol 3-phosphate; Hydrogen Ion; LysoPA(16:0/0:0); NAD; NADH; PA(16:0/22:6(4Z,7Z,10Z,13Z,16Z,19Z)); PG(16:0/16:0); PGP(16:0/22:6(4Z,7Z,10Z,13Z,16Z,19Z)); Phosphate; Pyrophosphate; Water

## References
PMID 16678169, PMID 21173190, PMID 22409430, PMID 16460752, PMID 24549054, PMID 7772607, PMID 14702039, PMID 17974005